One subsystem of KBase model GCF_000010145.1, a genome-scale metabolic model of Limosilactobacillus fermentum IFO 3956: 3 reactions and 6 genes.
The model file names no subsystems; reactions are grouped by the subsystem or pathway that their identifiers have in BiGG, VMH, KEGG or MetaCyc, so a group may be only a fragment of its pathway.

1. L-cysteinylglycine dipeptidase, EC 3.4.11.1, 3.4.11.2, 3.4.11.23
   H2O + Cys-Gly <=> Glycine + L-Cysteine  (cytosol)
   Genes: LAF_RS08125 or LAF_RS07195

2. gamma-L-Glutamyl-L-cysteine:glycine ligase (ADP-forming), EC 6.3.2.3
   ATP + Glycine + gamma-Glutamylcysteine => ADP + Phosphate + GSH + H+  (cytosol)

3. L-Glutamate:L-cysteine gamma-ligase (ADP-forming), EC 6.3.2.2
   ATP + L-Glutamate + L-Cysteine => ADP + Phosphate + H+ + gamma-Glutamylcysteine  (cytosol)
   Genes: LAF_RS03600 and LAF_RS08170 and LAF_RS06095 and LAF_RS05845

Subsystem: Glutathione metabolism